Peptidoglycan biosynthesis in Azospira oryzae (strain ATCC BAA-33 / DSM 13638 / PS)
Subsystem of Path2Models BMID000000140236, a genome-scale metabolic model of Azospira oryzae (strain ATCC BAA-33 / DSM 13638 / PS). It holds 14 reactions and 20 genes.
The model assigns no subsystems; reactions are grouped by the KEGG pathway of their KEGG reaction, so a group may be only a fragment of its pathway. Arrows are two-way because the pipeline did not curate directions.

1. UDP-N-acetylmuramoyl-L-alanyl-D-glutamyl-meso-2,6-diaminoheptanedioate:D-alanyl-D-alanine ligase(ADP-forming) (MNXR5251_i), EC 6.3.2.10, 6.3.2.15
   H(+) + UDP-N-acetylmuramoyl-L-alanyl-D-glutamyl-6-carboxy-L-lysyl-D-alanyl-D-alanine + ADP + phosphate <-> UDP-N-acetylmuramoyl-L-alanyl-D-gamma-glutamyl-meso-2,6-diaminoheptanedioate(4-) + ATP + D-alanyl-D-alanine  (intracellular)
   Genes: Dsui_0241 or MetaCyc_GHAS_241_MONOMER

2. D-alanine:D-alanine ligase (ADP-forming) (MNXR614_i), EC 6.3.2.4
   H(+) + D-alanyl-D-alanine + ADP + phosphate <-> 2 D-alanine zwitterion + ATP  (intracellular)
   Genes: Dsui_0235 or MetaCyc_GHAS_235_MONOMER

3. UDP-N-acetylmuramoyl-L-alanyl-D-glutamyl-L-lysine:alanyl-D-alanine ligase (ADP-forming) (MNXR56012_i), EC 6.3.2.10
   H(+) + ADP + UDP-N-acetyl-alpha-D-muramoyl-L-alanyl-gamma-D-glutamyl-L-lysyl-D-alanyl-D-alanine + phosphate <-> ATP + D-alanyl-D-alanine + UDP-N-acetylmuramoyl-L-alanyl-D-gamma-glutamyl-L-lysine(3-)  (intracellular)
   Genes: Dsui_0241

4. UDP-N-acetylmuramoyl-L-alanyl-D-glutamate:(L)-meso-2,6-diaminoheptanedioate gamma-ligase (ADP-forming) (MNXR5186_i), EC 6.3.2.13
   H(+) + UDP-N-acetylmuramoyl-L-alanyl-D-gamma-glutamyl-meso-2,6-diaminoheptanedioate(4-) + ADP + phosphate <-> ATP + meso-2,6-diaminopimelic acid dizwitterion + UDP-N-acetylmuramoyl-L-alanyl-D-glutamate(4-)  (intracellular)
   Genes: Dsui_0242 or MetaCyc_GHAS_242_MONOMER

5. UDP-N-acetylmuramoyl-L-alanine:D-glutamate ligase(ADP-forming) (MNXR5205_i), EC 6.3.2.9
   H(+) + ADP + phosphate + UDP-N-acetylmuramoyl-L-alanyl-D-glutamate(4-) <-> UDP-N-acetylmuramoyl-L-alaninate(3-) + ATP + D-glutamate  (intracellular)
   Genes: Dsui_0239 or MetaCyc_GHAS_239_MONOMER

6. UDP-N-acetylmuramate:L-alanine ligase (ADP-forming) (MNXR55986_i), EC 6.3.2.8
   H(+) + UDP-N-acetylmuramoyl-L-alaninate(3-) + ADP + phosphate <-> ATP + L-alanine zwitterion + UDP-N-acetyl-alpha-D-muramate  (intracellular)
   Genes: Dsui_0236 or MetaCyc_GHAS_236_MONOMER

7. UDP-N-acetylmuramate:NADP+ oxidoreductase (MNXR56251_i), EC 1.1.1.158
   H(+) + NADH(2-) + UDP-N-acetyl-3-O-(1-carboxylatovinyl)-alpha-D-glucosamine <-> UDP-N-acetyl-alpha-D-muramate + NAD(+)  (intracellular)
   Genes: Dsui_0790

8. UDP-N-acetylmuramate:NADP+ oxidoreductase (MNXR55988_i), EC 1.1.1.158
   H(+) + UDP-N-acetyl-3-O-(1-carboxylatovinyl)-alpha-D-glucosamine + NADPH <-> NADP(+) + UDP-N-acetyl-alpha-D-muramate  (intracellular)
   Genes: Dsui_0790 or MetaCyc_GHAS_790_MONOMER

9. undecaprenyl-diphosphate phosphohydrolase (MNXR56541_i), EC 3.6.1.27
   H2O + Undecaprenyl diphosphate <-> H(+) + ditrans,octacis-undecaprenyl phosphate + phosphate  (intracellular)
   Genes: Dsui_0449

10. UDPMurAc(oyl-L-Ala-D-gamma-Glu-L-Lys-D-Ala-D-Ala):undecaprenyl-phosphate phospho-N-acetylmuramoyl-pentapeptide-transferase (MNXR59903_i), EC 2.7.8.13
   undecaprenyldiphosphonato-N-acetylmuramoyl-L-alanyl-D-gamma-glutamyl-L-lysyl-D-alanyl-D-alanine + UMP(2-) <-> UDP-N-acetyl-alpha-D-muramoyl-L-alanyl-gamma-D-glutamyl-L-lysyl-D-alanyl-D-alanine + ditrans,octacis-undecaprenyl phosphate  (intracellular)
   Genes: Dsui_0240

11. UDP-N-acetylmuramoyl-L-alanyl-gamma-D-glutamyl-meso-2,6-diaminopimeloyl-D-alanyl-D-alanine:undecaprenyl-phosphate phospho-N-acetylmuramoyl-pentapeptide-transferase (MNXR36199_i), EC 2.7.8.13
   UDP-N-acetylmuramoyl-L-alanyl-D-glutamyl-6-carboxy-L-lysyl-D-alanyl-D-alanine + ditrans,octacis-undecaprenyl phosphate <-> N-acetylmuramoyl-L-alanyl-D-glutamyl-meso-2,6-diaminopimelyl-D-alanyl-D-alanine-diphosphoundecaprenol + UMP(2-)  (intracellular)
   Genes: Dsui_0240 or MetaCyc_GHAS_240_MONOMER

12. UDP-N-acetyl-D-glucosamine:undecaprenyl-diphospho-N-acetylmuramoyl-L-alanyl-gamma-D-glutamyl-meso-2,6-diaminopimeloyl-D-alanyl-D-alanine 4-beta-N-acetylglucosaminlytransferase (MNXR55985_i), EC 2.4.1.227
   H(+) + N-acetylmuramoyl-L-alanyl-D-glutamyl-meso-2,6-diaminopimelyl-D-alanyl-D-alanine-diphosphoundecaprenyl-N-acetylglucosamine + UDP <-> N-acetylmuramoyl-L-alanyl-D-glutamyl-meso-2,6-diaminopimelyl-D-alanyl-D-alanine-diphosphoundecaprenol + UDP-N-acetyl-alpha-D-glucosamine(2-)  (intracellular)
   Genes: Dsui_0237 or MetaCyc_GHAS_237_MONOMER or MetaCyc_GHAS_1946_MONOMER

13. Phosphoenolpyruvate:UDP-N-acetyl-D-glucosamine 1-carboxyvinyl-transferase (MNXR55980_i), EC 2.5.1.7
   UDP-N-acetyl-alpha-D-glucosamine(2-) + phosphoenolpyruvate <-> UDP-N-acetyl-3-O-(1-carboxylatovinyl)-alpha-D-glucosamine + phosphate  (intracellular)
   Genes: Dsui_1407 or MetaCyc_GHAS_1407_MONOMER

14. UDP-N-acetyl-D-glucosamine:N-acetyl-alpha-D-muramyl(oyl-L-Ala-gamma-D-Glu-L-Lys-D-Ala-D-Ala)-diphosphoundecaprenol 4-beta-N-acetylglucosaminlytransferase (MNXR55984_i), EC 2.4.1.227
   H(+) + undecaprenyldiphosphonato-N-acetyl-(N-acetylglucosaminyl)muramoyl-L-alanyl-gamma-D-glutamyl-L-lysyl-D-alanyl-D-alanine + UDP <-> undecaprenyldiphosphonato-N-acetylmuramoyl-L-alanyl-D-gamma-glutamyl-L-lysyl-D-alanyl-D-alanine + UDP-N-acetyl-alpha-D-glucosamine(2-)  (intracellular)
   Genes: Dsui_0237 or MetaCyc_GHAS_237_MONOMER

Genes: Dsui_0241, MetaCyc_GHAS_241_MONOMER, Dsui_0242, MetaCyc_GHAS_242_MONOMER, Dsui_0236, MetaCyc_GHAS_236_MONOMER, Dsui_0239, MetaCyc_GHAS_239_MONOMER, Dsui_0235, MetaCyc_GHAS_235_MONOMER, Dsui_1407, MetaCyc_GHAS_1407_MONOMER, Dsui_0790, MetaCyc_GHAS_790_MONOMER, Dsui_0449, Dsui_0237, MetaCyc_GHAS_237_MONOMER, Dsui_0240, MetaCyc_GHAS_240_MONOMER, MetaCyc_GHAS_1946_MONOMER